One subsystem of AGORA2 Staphylococcus aureus subsp aureus EMRSA16, a genome-scale metabolic model of Staphylococcus aureus subsp aureus EMRSA16, version 2.01: 24 reactions and 18 genes.

reaction | equation | compartment | EC | gene rule | PMID
4-amino-4-deoxychorismate synthase | chorismate + L-glutamine -> 4-amino-4-deoxychorismate + L-glutamate | cytosol | 2.6.1.85 | 585154.3.711_21.peg or 585154.3.712_22.peg | -
4-aminobenzoate synthase | 4-amino-4-deoxychorismate -> 4-Aminobenzoate + H+ + Pyruvate | cytosol | 4.1.3.38 | 585154.3.713.peg | -
dihydropteroate synthase | 2-Amino-4-hydroxy-6-hydroxymethyl-7,8-dihydropteridine + 4-Aminobenzoate -> Dihydropteroate + H2O | cytosol | 2.5.1.15 | SIAG_RS07355 | -
dihydrofolate synthase | ATP + Dihydropteroate + L-glutamate -> ADP + 7,8-Dihydrofolate + H+ + phosphate | cytosol | 6.3.2.12 | 585154.3.1686_11_19.peg | -
dihydrofolate reductase | 7,8-Dihydrofolate + NADP+ <-> Folate + NADPH | cytosol | 1.5.1.3 | SIAG_RS11650 | -
Dihydrofolate Reductase | 7,8-Dihydrofolate + H+ + NADPH <-> NADP+ + 5,6,7,8-Tetrahydrofolate | cytosol | 1.5.1.3 | 585154.3.1055_12.peg | -
TetrahydrofolateL-glutamate gamma-ligase (ADP-forming) | ATP + L-glutamate + 5,6,7,8-Tetrahydrofolate -> ADP + H+ + phosphate + Tetrahydrofolyl-[Glu](2) | cytosol | 6.3.2.17 | 585154.3.1686_11_19.peg | -
Formate-Tetrahydrofolate Ligase | ATP + Formate + 5,6,7,8-Tetrahydrofolate -> 10-Formyltetrahydrofolate + ADP + phosphate | cytosol | 6.3.2.17 | SIAG_RS13415 | -
Folylpolyglutamate Synthetase (10Fthf) | 10-Formyltetrahydrofolate + ATP + 4 L-glutamate -> 10-formyltetrahydrofolate-[Glu](5) + ADP + 3 H2O + H+ + phosphate | cytosol | 6.3.2.17 | SIAG_RS13085 and SIAG_RS13085 | -
Methenyltetrahydrofolate Cyclohydrolase | H2O + 5,10-Methenyltetrahydrofolate <-> 10-Formyltetrahydrofolate + H+ | cytosol | 3.5.4.9 | SIAG_RS13415 or (SIAG_RS09805 and SIAG_RS09805) | -
dihydropteroate synthase | 2-Amino-4-hydroxy-6-hydroxymethyl-7,8-dihydropteridine diphosphate + 4-Aminobenzoate -> Dihydropteroate + Diphosphate | cytosol | 2.5.1.15 | 585154.3.473.peg | -
alkaline phosphatase (Dihydroneopterin) | 7,8-dihydroneopterin 3-triphosphate(4-) + 3 H2O -> Dihydroneopterin + 2 H+ + 3 phosphate | cytosol | 3.1.3.1 | SIAG_RS17940 | -
dihydroneopterin aldolase | Dihydroneopterin -> 2-Amino-4-hydroxy-6-hydroxymethyl-7,8-dihydropteridine + glycolaldehyde | cytosol | 4.1.2.25 | 585154.3.474_7.peg | -
2-amino-4-hydroxy-6-hydroxymethyldihydropteridine diphosphokinase | 2-Amino-4-hydroxy-6-hydroxymethyl-7,8-dihydropteridine + ATP -> 2-Amino-4-hydroxy-6-hydroxymethyl-7,8-dihydropteridine diphosphate + AMP + H+ | cytosol | 2.7.6.3 | 585154.3.475.peg | -
Meso-diaminopimelate D-dehydrogenase | meso-2,6-Diaminoheptanedioate + H2O + NADP+ <-> H+ + L-2-Amino-6-oxopimelate + NADPH + Ammonium | cytosol | 1.4.1.16 | 585154.3.1662.peg | -
Dihydroneopterin triphosphate pyrophosphatase | 7,8-dihydroneopterin 3-triphosphate(4-) + H2O -> Dihydroneopterin monophosphate + H+ + Diphosphate | cytosol | 3.6.1.- | - | -
Dihydroneopterin monophosphate dephosphorylase | Dihydroneopterin monophosphate + H2O -> Dihydroneopterin + phosphate | cytosol | 3.6.1.- | - | -
5-Formethyltetrahydrofolate Cyclo-Ligase | 5-formyltetrahydrofolate(2-) + ATP -> ADP + 5,10-Methenyltetrahydrofolate + phosphate | cytosol | 6.3.3.2 | SIAG_RS12575 | -
Methylenetetrahydrofolate Dehydrogenase (NADP) | 5,10-Methylenetetrahydrofolate + NADP+ <-> 5,10-Methenyltetrahydrofolate + NADPH | cytosol | 1.5.1.5 | SIAG_RS09805 and SIAG_RS09805 | -
methylenetetrahydrofolate reductase NADPH2 | 5-Methyltetrahydrofolate + NADP+ <-> 2 H+ + 5,10-Methylenetetrahydrofolate + NADPH | cytosol | 1.5.1.20 | SIAG_RS06625 | -
GTP 7, 8-8, 9-Dihydrolase | GTP + H2O -> Formamidopyrimidine nucleoside triphosphate | cytosol | 3.5.4.16 | SIAG_RS07665 | -
Formamidopyrimidine Nucleoside Triphosphate 7, 8-8, 9-Dihydrolase | Formamidopyrimidine nucleoside triphosphate + H2O -> 2,5-Diaminopyrimidine nucleoside triphosphate + Formate + H+ | cytosol | 3.5.4.16 | SIAG_RS07665 | -
GTP 7, 8-8, 9-Dihydrolase | 2,5-Diaminopyrimidine nucleoside triphosphate -> 2,5-Diamino-6-(5-triphosphoryl-3,4-trihydroxy-2-oxopentyl)- amino-4-oxopyrimidine | cytosol | 3.5.4.16 | SIAG_RS07665 | -
2-Amino-4-Hydroxy-6- (Erythro-1, 2, 3-Trihydroxypropyl) Dihydropteridine Triphosphate 7, 8-8, 9-Dihydrolase | 7,8-dihydroneopterin 3-triphosphate(4-) + H2O -> 2,5-Diamino-6-(5-triphosphoryl-3,4-trihydroxy-2-oxopentyl)- amino-4-oxopyrimidine | cytosol | 3.5.4.16 | SIAG_RS07665 | -

Genes: 585154.3.713.peg, 585154.3.711_21.peg, 585154.3.712_22.peg, SIAG_RS17940, 585154.3.1662.peg, SIAG_RS11650, 585154.3.1055_12.peg, 585154.3.1686_11_19.peg, 585154.3.474_7.peg, SIAG_RS07355, 585154.3.473.peg, SIAG_RS13085, SIAG_RS12575, SIAG_RS13415, 585154.3.475.peg, SIAG_RS06625, SIAG_RS09805, SIAG_RS07665

Subsystem: Folate metabolism